515621.3 (emmamglass/PATHGENN): Fructose and mannose metabolism
Organism: Clostridium botulinum Ba4 str. 657
14 reactions and 27 genes.
The model file names no subsystems; reactions are grouped by the subsystem or pathway that their identifiers have in BiGG, VMH, KEGG or MetaCyc, so a group may be only a fragment of its pathway.
Identifiers like tte:TTE0146 are KEGG genes, often of other species, which seem to stand in for this genome's matching genes.

1. D-Allose-6-Phosphate Aldose-Ketose-Isomerase (rxn08113_c), EC 5.3.1.-
   D-Allose 6-phosphate <=> Allulose 6-phosphate  (cytosol)
   Genes: tte:TTE0146 or cbi:CLJ_B0182 or pcay:FRD00_24375

2. Protein-N(pai)-phosphohistidine:sugar N(pai)-phosphotransferase (rxn06983_c), EC 2.7.1.69
   Sorbitol + Protein N-pros-phosphohistidine <=> D-mannitol-1-phosphate + Protein histidine  (cytosol)
   Genes: cbi:CLJ_B3721 or cbi:CLJ_B3722 or cbo:CBO3416

3. D-sorbitol-6-phosphate:NAD 2-oxidoreductase (rxn15656_c), EC 1.1.1.140
   NAD + D-mannitol-1-phosphate <=> NADH + H+ + D-fructose-6-phosphate  (cytosol)
   Genes: cbi:CLJ_B3720

4. Protein-N(pai)-phosphohistidine:sugar N(pai)-phosphotransferase (rxn06348_c), EC 2.7.1.69
   D-Fructose + Protein N-pros-phosphohistidine <=> D-fructose-1-phosphate + Protein histidine  (cytosol)
   Genes: cac:CA_C0233 or cbi:CLJ_B2196 or ctae:BGI42_08885 or vbs:EGM51_02245

5. Fructose-1-Phosphate Kinase (rxn30019_c), EC 2.7.1.56
   ATP + D-fructose-1-phosphate <=> ADP + H+ + D-fructose-1,6-bisphosphate  (cytosol)
   Genes: cby:CLM_1923

6. D-Fructose 1-phosphate D-glyceraldehyde-3-phosphate-lyase (rxn38459_c), EC 4.1.2.13
   D-fructose-1-phosphate <=> Glycerone-phosphate + D-Glyceraldehyde  (cytosol)
   Genes: cbi:CLJ_B0240

7. L-Fuculose-1-Phosphate Lactaldehyde-Lyase (rxn31851_c), EC 4.1.2.17
   L-Fuculose1-phosphate <=> L-Lactaldehyde + Glycerone-phosphate  (cytosol)
   Genes: cbi:CLJ_B1316

8. ATP:D-glyceraldehyde 3-phosphotransferase (rxn00780_c), EC 2.7.1.28
   ATP + D-Glyceraldehyde <=> ADP + H+ + Glyceraldehyde3-phosphate  (cytosol)
   Genes: cbi:CLJ_B1020

9. Protein-N(pai)-phosphohistidine:sugar N(pai)-phosphotransferase (rxn15351_c), EC 2.7.1.69
   beta-D-Mannose + Protein N-pros-phosphohistidine <=> D-mannose-6-phosphate + Protein histidine  (cytosol)
   Genes: cbj:H04402_02927 or lpq:AF91_15385 or cbi:CLJ_B3078 or lzh:D1B17_12095 or cbi:CLJ_B3079 or cbk:CLL_A1373

10. D-mannose-6-phosphate aldose-ketose-isomerase (rxn32684_c), EC 5.3.1.8
   D-mannose-6-phosphate <=> 6-O-phosphonato-beta-D-fructofuranose  (cytosol)
   Genes: cbi:CLJ_B0471

11. Protein-N(pai)-phosphohistidine:sugar N(pai)-phosphotransferase (rxn06224_c), EC 2.7.1.69
   D-Mannitol + Protein N-pros-phosphohistidine <=> 1-O-phosphonato-D-mannitol + Protein histidine  (cytosol)
   Genes: dat:HRM2_08670

12. beta-D-Fructan fructohydrolase (rxn15088_c), EC 3.2.1.80
   Levan + H2O <=> D-Fructose  (cytosol)
   Genes: grc:GI584_19130

13. D-Glucitol:NAD+ 2-oxidoreductase (rxn00634_c), EC 1.1.1.124, 1.1.1.138, 1.1.1.14
   NAD + Sorbitol <=> NADH + H+ + D-Fructose  (cytosol)
   Genes: cbi:CLJ_B2345 or cbi:CLJ_B3725

14. Mannose-1-Phosphate Guanylyltransferase (rxn33633_c), EC 2.7.7.13
   D-Mannose1-phosphate + GTP => PPi + GDP-mannose  (cytosol)
   Genes: cbi:CLJ_B0140

Genes: tte:TTE0146, cbi:CLJ_B0182, pcay:FRD00_24375, cbi:CLJ_B0471, cbi:CLJ_B3721, cbi:CLJ_B3722, cbo:CBO3416, cac:CA_C0233, cbi:CLJ_B2196, ctae:BGI42_08885, vbs:EGM51_02245, cbj:H04402_02927, lpq:AF91_15385, cbi:CLJ_B3078, lzh:D1B17_12095, cbi:CLJ_B3079, cbk:CLL_A1373, grc:GI584_19130, cbi:CLJ_B1020, cby:CLM_1923, cbi:CLJ_B3720, cbi:CLJ_B2345, cbi:CLJ_B3725, cbi:CLJ_B1316, cbi:CLJ_B0240, cbi:CLJ_B0140, dat:HRM2_08670